Model Exported from COBRA Toolbox (emilpaulitz/PCM): MetaCyc:4-amino-2-methyl-5-diphosphomethylpyrimidine biosynthesis I
Organism: an organism or community that the file does not name
3 reactions and 1 gene.

- 5-Aminoimidazole ribonucleotide + S-Adenosylmethionine + 1.45132 prot_O82392 → Formate + L-Methionine + H+, proton + CO + 4-Amino-2-methyl-5-(phosphooxymethyl)pyrimidine + 5'-Deoxyadenosine in the chloroplast. 5-amino-1-(5-phospho-D-ribosyl)imidazole formate-lyase (decarboxylating, 4-amino-2-methyl-5-phosphomethylpyrimidine-forming) (EC 4.1.99.17), encoded by At2g29630. Rhea 24840, 24841; KEGG R03472; MetaNetX MNXR108194.
- Formate + L-Methionine + H+, proton + CO + 4-Amino-2-methyl-5-(phosphooxymethyl)pyrimidine + 5'-Deoxyadenosine + 0.991049 prot_O82392 → 5-Aminoimidazole ribonucleotide + S-Adenosylmethionine in the chloroplast. 5-amino-1-(5-phospho-D-ribosyl)imidazole formate-lyase (decarboxylating, 4-amino-2-methyl-5-phosphomethylpyrimidine-forming) (reversible) (EC 4.1.99.17), encoded by At2g29630. Rhea 24840, 24841; KEGG R03472; MetaNetX MNXR108194.
- Adenosine 5-triphosphate + 4-Amino-2-methyl-5-(phosphooxymethyl)pyrimidine + 0.447825 prot_standard → Adenosine 5-diphosphate + 2 H+, proton + 4-Amino-5-hydroxymethyl-2-methylpyrimidine diphosphate in the chloroplast. ATP:4-amino-2-methyl-5-phosphomethylpyrimidine phosphotransferase (EC 2.7.4.7), no gene assigned. Rhea 19893, 19894; KEGG R04509; MetaNetX MNXR103045. Imported from aragem model, gpr from Uniprot